592028.3 (emmamglass/ProbioticsAndWomensHealth): Pentose phosphate pathway
Organism: Dialister invisus DSM 15470
10 reactions and 15 genes.
The model file names no subsystems; reactions are grouped by the subsystem or pathway that their identifiers have in BiGG, VMH, KEGG or MetaCyc, so a group may be only a fragment of its pathway.
Gene identifiers with a prefix, such as vat:B7L28_05100, appear to be sequence matches in KEGG and can belong to other species.

1. 5-phosphoribose isomerase (rxn38284_c), EC 5.3.1.6
   ribose-5-phosphate ⇌ D-Ribulose5-phosphate  (cytosol)
   Genes: vat:B7L28_05100 or dho:Dia5BBH33_07870 or sde:Sde_0612 or pcay:FRD00_24375

2. Phosphogluconate Dehydrogenase (Decarboxylating) (rxn38009_c), EC 1.1.1.351, 1.1.1.44
   6-Phospho-D-gluconate + NADP ⇌ NADPH + CO2 + D-Ribulose5-phosphate  (cytosol)
   Genes: snu:SPNA45_01674 or bmd:BMD_5197

3. Erythrose-4-Phosphate Epimerase (rxn28146_c), EC 5.1.3.1
   D-Ribulose5-phosphate ⇌ D-Xylulose5-phosphate  (cytosol)
   Genes: dho:Dia5BBH33_09120

4. Transketolase (rxn34273_c), EC 2.2.1.1
   D-Xylulose5-phosphate + alpha-D-Ribose 5-phosphate ⇌ Glyceraldehyde3-phosphate + Sedoheptulose7-phosphate  (cytosol)
   Genes: dho:Dia5BBH33_08350 or dho:Dia5BBH33_08360

5. D-Fructose 6-phosphate:D-glyceraldehyde-3-phosphate glycolaldehyde transferase (rxn27536_c), EC 2.2.1.1
   D-Xylulose5-phosphate + D-Erythrose4-phosphate ⇌ 6-O-phosphonato-beta-D-fructofuranose + Glyceraldehyde3-phosphate  (cytosol)
   Genes: dho:Dia5BBH33_08350 or dho:Dia5BBH33_08360

6. Transaldolase (rxn33318_c), EC 2.2.1.2
   Glyceraldehyde3-phosphate + Sedoheptulose7-phosphate ⇌ D-fructose-6-phosphate + D-Erythrose4-phosphate  (cytosol)
   Genes: dho:Dia5BBH33_13980

7. 2-Deoxy-D-Ribose-5-Phosphate Acetaldehyde-Lyase (D-Glyceraldehyde-3-Phosphate-Forming) (rxn00784_c), EC 4.1.2.4
   deoxyribose-5-phosphate ⇌ Acetaldehyde + Glyceraldehyde3-phosphate  (cytosol)
   Genes: dho:Dia5BBH33_19270

8. 5-phosphoribose pyrophosphorylase (rxn38273_c), EC 2.7.6.1
   ATP + ribose-5-phosphate ⇌ AMP + H+ + PRPP  (cytosol)
   Genes: dho:Dia5BBH33_11740

9. Phosphoglucomutase (rxn34262_c), EC 5.4.2.2, 5.4.2.7
   Ribose 1-phosphate ⇌ alpha-D-Ribose 5-phosphate  (cytosol)
   Genes: caw:Q783_06905 or stur:STURON_00823

10. ATP:2-dehydro-3-deoxy-D-gluconate 6-phosphotransferase (rxn15220_c), EC 2.7.1.45
   2-keto-3-deoxygluconate + ATP ⇌ 2-Dehydro-3-deoxy-D-galactonate 6-phosphate + ADP + H+  (cytosol)
   Genes: llp:GH975_03455

Genes: dho:Dia5BBH33_08350, dho:Dia5BBH33_08360, vat:B7L28_05100, dho:Dia5BBH33_07870, sde:Sde_0612, pcay:FRD00_24375, dho:Dia5BBH33_13980, snu:SPNA45_01674, bmd:BMD_5197, dho:Dia5BBH33_11740, dho:Dia5BBH33_09120, caw:Q783_06905, stur:STURON_00823, dho:Dia5BBH33_19270, llp:GH975_03455